One subsystem of AGORA2 Acinetobacter pittii ANC 4052, a genome-scale metabolic model of Acinetobacter pittii ANC 4052, version 2.01: 10 reactions and 17 genes.

- 2-Demethylmenaquinol 8 + Phosphoadenosine phosphosulfate → 2-Demethylmenaquinone 8 + 2 H+ + adenosine 3,5-bismonophosphate(4-) + Sulfite in the cytosol. Adenosine phosphosulfate reductase (2-demethylmenaquinone), encoded by 1217689.3.peg.2498 and 1217689.3.peg.2499.
- AMP + FAD + 2 H+ + Sulfite ⇌ 5-adenylyl sulfate(2-) + FADH2 in the cytosol. AMP,sulfite:(FAD) oxidoreductase (EC 1.8.99.2), encoded by unknown gene and g.31207.CDS.2158.
- 5 H+ + 3 NADPH + Sulfite → 3 H2O + Hydrogen sulfide + 3 NADP+ in the cytosol. sulfite reductase (NADPH2) (EC 1.8.1.2), encoded by 1217689.3.273_14.peg.
- 2 Reduced glutathione + thiosulfate(2-) ⇌ Oxidized glutathione + Hydrogen sulfide + Sulfite in the cytosol. Thiosulfate thiol sulfurtransferase, encoded by g.31207.CDS.2264.
- Menaquinol 8 + Phosphoadenosine phosphosulfate → 2 H+ + Menaquinone 8 + adenosine 3,5-bismonophosphate(4-) + Sulfite in the cytosol. Adenosine phosphosulfate reductase (Menaquinol) (EC 1.8.4.8), encoded by 1217689.3.peg.186.
- ATP + GTP + H2O + sulfate → 5-adenylyl sulfate(2-) + GDP + phosphate + Diphosphate in the cytosol. Sulfate adenyltransferase (EC 2.7.7.4), encoded by 1217689.3.peg.1828 or 1217689.3.peg.1829.
- 2-Oxoglutarate + O2 + Taurine → Aminoacetaldehyde + CO2 + H+ + Sulfite + Succinate in the cytosol. Taurine dioxygenase (EC 1.14.11.17), encoded by g.31207.CDS.2707.
- Reduced FMN + O2 + Taurine → Aminoacetaldehyde + FMN + H2O + H+ + Sulfite in the cytosol. FMN-dependent monooxygenase taurine, encoded by g.31207.CDS.2435 or g.31207.CDS.1922 or g.31207.CDS.2516 or g.31207.CDS.1355 or g.31207.CDS.2594.
- H2O + Phosphoadenosine phosphosulfate + Reduced thioredoxin → AMP + 2 H+ + phosphate + Sulfite + Oxidized thioredoxin in the cytosol. AMP,sulfite:thioredoxin-disulfide oxidoreductase(adenosine-5-phosphosulfate-forming) (EC 1.8.4.10), encoded by g.31207.CDS.457 and g.31207.CDS.457.
- H+ + NADPH + Oxidized thioredoxin ⇌ NADP+ + Reduced thioredoxin in the cytosol. Thioredoxin reductase (EC 1.8.1.9), encoded by g.31207.CDS.2352 or g.31207.CDS.984.

Subsystem: Sulfur metabolism